Pathway: Valine, leucine and isoleucine degradation - Halorubrum sp. BOL3-1
KEGG pathway halb00280
Organism: Halorubrum sp. BOL3-1 (Prokaryotes > Archaea > Methanobacteriota > Halorubrum)
Genes are placed on KEGG's reference pathway by orthology. The organism may not use every step.
Class: Metabolism > Amino acid metabolism

## Propanoyl-CoA metabolism, propanoyl-CoA => succinyl-CoA (module M00741, complete in this genome)
1) Propanoyl-CoA => (S)-Methylmalonyl-CoA. ATP + Propanoyl-CoA + HCO3- <=> ADP + Orthophosphate + (S)-Methylmalonyl-CoA (R01859, EC 6.4.1.3). Catalysed by acetyl-CoA/propionyl-CoA/long-chain acyl-CoA carboxylase, biotin carboxylase, biotin carboxyl carrier protein: EKH57_12375; acetyl-CoA/propionyl-CoA carboxylase carboxyl transferase subunit: EKH57_12350; acetyl-CoA/propionyl-CoA carboxylase, PccX subunit: EKH57_12355.
2) (S)-Methylmalonyl-CoA <=> (R)-Methylmalonyl-CoA. (R)-Methylmalonyl-CoA <=> (S)-Methylmalonyl-CoA (R02765, EC 5.1.99.1). Catalysed by methylmalonyl-CoA/ethylmalonyl-CoA epimerase: mce (EKH57_04495).
3) (R)-Methylmalonyl-CoA <=> Succinyl-CoA (R00833, EC 5.4.99.2). Catalysed by methylmalonyl-CoA mutase, N-terminal domain: EKH57_04485, EKH57_06900; methylmalonyl-CoA mutase, C-terminal domain: EKH57_09140.

## Further reactions
- L-Leucine <=> 4-Methyl-2-oxopentanoate. L-Leucine + 2-Oxoglutarate <=> 4-Methyl-2-oxopentanoate + L-Glutamate (R01090, EC 2.6.1.42). Catalysed by branched-chain amino acid aminotransferase: EKH57_08655, EKH57_10350.
- Enzyme N6-(dihydrolipoyl)lysine => Enzyme N6-(lipoyl)lysine. Enzyme N6-(dihydrolipoyl)lysine + NAD+ <=> Enzyme N6-(lipoyl)lysine + NADH + H+ (R07618, EC 1.8.1.4). Catalysed by dihydrolipoyl dehydrogenase: lpdA (EKH57_10650).
- 3-Methylbutanoyl-CoA => 3-Methylcrotonyl-CoA. 3-Methylbutanoyl-CoA + FAD <=> 3-Methylcrotonyl-CoA + FADH2 (R04095, EC 1.3.8.7). Catalysed by acyl-CoA dehydrogenase: EKH57_02530, EKH57_03705.
- (S)-2-Methylbutanoyl-CoA => 2-Methylbut-2-enoyl-CoA. (S)-2-Methylbutanoyl-CoA + Acceptor <=> 2-Methylbut-2-enoyl-CoA + Reduced acceptor (R03172, EC 1.3.8.7). Catalysed by acyl-CoA dehydrogenase: EKH57_02530, EKH57_03705.
- 2-Methylacetoacetyl-CoA => Propanoyl-CoA + Acetyl-CoA. Propanoyl-CoA + Acetyl-CoA <=> CoA + 2-Methylacetoacetyl-CoA (R00927, EC 2.3.1.16). Catalysed by acetyl-CoA acyltransferase: EKH57_01720.
- Acetyl-CoA <=> Acetoacetyl-CoA. 2 Acetyl-CoA <=> CoA + Acetoacetyl-CoA (R00238, EC 2.3.1.16, 2.3.1.9). Catalysed by acetyl-CoA C-acetyltransferase: EKH57_08210, EKH57_04535; acetyl-CoA acyltransferase: EKH57_01720.
- Acetyl-CoA + Acetoacetyl-CoA => (S)-3-Hydroxy-3-methylglutaryl-CoA. (S)-3-Hydroxy-3-methylglutaryl-CoA + CoA <=> Acetyl-CoA + H2O + Acetoacetyl-CoA (R01978, EC 2.3.3.10). Catalysed by hydroxymethylglutaryl-CoA synthase: EKH57_13450.
- 2-Methylpropanoyl-CoA => 2-Methylprop-2-enoyl-CoA. 2-Methylpropanoyl-CoA + Acceptor <=> 2-Methylprop-2-enoyl-CoA + Reduced acceptor (R02661, EC 1.3.8.7). Catalysed by acyl-CoA dehydrogenase: EKH57_02530, EKH57_03705.
- (S)-Methylmalonate semialdehyde => Methylmalonate. (S)-Methylmalonate semialdehyde + NAD+ + H2O <=> Methylmalonate + NADH + H+ (R03869, EC 1.2.1.3). Catalysed by aldehyde dehydrogenase (NAD+): EKH57_06470.
- L-Valine <=> 3-Methyl-2-oxobutanoic acid. L-Valine + 2-Oxoglutarate <=> 3-Methyl-2-oxobutanoic acid + L-Glutamate (R01214, EC 2.6.1.42). Catalysed by branched-chain amino acid aminotransferase: EKH57_08655, EKH57_10350.
- L-Isoleucine <=> (S)-3-Methyl-2-oxopentanoic acid. L-Isoleucine + 2-Oxoglutarate <=> (S)-3-Methyl-2-oxopentanoic acid + L-Glutamate (R02199, EC 2.6.1.42). Catalysed by branched-chain amino acid aminotransferase: EKH57_08655, EKH57_10350.

## Modules complete in this genome
- Propanoyl-CoA metabolism, propanoyl-CoA => succinyl-CoA (M00741)
